1177117.3 (emmamglass/ProbioticsAndWomensHealth): Phenylpropanoid biosynthesis
Organism: Vreelandella stevensii S18214
4 reactions and 5 genes.
The model file names no subsystems; reactions are grouped by the subsystem or pathway that their identifiers have in BiGG, VMH, KEGG or MetaCyc, so a group may be only a fragment of its pathway.
The model names genes by KEGG entries, such as now:GBF35_11770. These are probably homologs, not this organism's own genes.

reaction | equation | compartment | EC | gene rule | PMID
Beta-D-Glucosyl-2-Coumarinate Glucohydrolase | beta-D-Glucosyl-2-coumarinate + H2O <=> 2-Coumarinate + beta-D-Glucose | cytosol | 3.2.1.21 | now:GBF35_11770 or noa:BKM31_32915 or lxy:O159_27230 | -
S-Adenosyl-L-Methionine:Caffeoyl-Coa 3-O-Methyltransferase | 5-Hydroxyferuloyl-CoA + S-Adenosyl-L-methionine <=> Sinapoyl-CoA + S-Adenosyl-homocysteine + H+ | cytosol | 2.1.1.104 | kit:CFP65_2063 | -
phenylacrylic acid decarboxylase | 4-Coumarate + H+ => 4-Vinylphenol + CO2 | cytosol | 4.1.1.- | hhh:CLM76_13855 | -
rxn02415 | Caffeate + H+ => 3,4-Dihydroxystyrene + CO2 | cytosol | 4.1.1.- | hhh:CLM76_13855 | -